Transport, Inner Membrane in an organism or community that the file does not name (part 2 of 2)
Subsystem of SRR9205578.asm1 (Gibbons-Lab/2021_microbiome_course_data), a genome-scale metabolic model of an organism or community that the file does not name. It holds 168 reactions and 61 genes.
The model file names no subsystems; reactions are grouped by the subsystem or pathway that their identifiers have in BiGG, VMH, KEGG or MetaCyc, so a group may be only a fragment of its pathway.

91. Methanesulfonate transport via ABC system (periplasm) (MSO3abcpp)
   ATP [cytosol] + H2O [cytosol] + Methanesulfonate [periplasm] -> ADP [cytosol] + H+ [cytosol] + Methanesulfonate [cytosol] + Phosphate [cytosol]
   Genes: k141_14_80 or k141_19_187 or k141_5_55 or (k141_14_81 and k141_19_186 and k141_19_187)

92. Passive diffusion (M_XYLtpp)
   M-Xylene [periplasm] <-> M-Xylene [cytosol]

93. Nickel transport out via antiport (periplasm) (NI2t4pp)
   H+ [periplasm] + Potassium [periplasm] + Nickel [cytosol] -> H+ [cytosol] + Potassium [cytosol] + Nickel [periplasm]
   Genes: k141_11_21

94. Nitrate transport via ABC system (periplasm) (NO3abcpp), EC 3.6.3.26
   ATP [cytosol] + H2O [cytosol] + Nitrate [periplasm] -> ADP [cytosol] + H+ [cytosol] + Nitrate [cytosol] + Phosphate [cytosol]
   Genes: k141_14_80 or (k141_14_80 and k141_14_81) or (k141_14_80 and k141_19_187)

95. Ornithine transport via ABC system (periplasm) (ORNabcpp), EC 3.6.3.21
   ATP [cytosol] + H2O [cytosol] + Ornithine [periplasm] -> ADP [cytosol] + H+ [cytosol] + Ornithine [cytosol] + Phosphate [cytosol]
   Genes: k141_23_279 and k141_5_26

96. Phosphatidate transport via ABC system (n-C12:0, periplasm) (PA120abcpp)
   ATP [cytosol] + H2O [cytosol] + 1,2-didodecanoyl-sn-glycerol 3-phosphate [cytosol] -> ADP [cytosol] + H+ [cytosol] + 1,2-didodecanoyl-sn-glycerol 3-phosphate [periplasm] + Phosphate [cytosol]
   Genes: k141_22_173 or k141_22_174

97. Phosphatidate transport via ABC system (n-C14:0, periplasm) (PA140abcpp)
   ATP [cytosol] + H2O [cytosol] + 1,2-ditetradecanoyl-sn-glycerol 3-phosphate [cytosol] -> ADP [cytosol] + H+ [cytosol] + 1,2-ditetradecanoyl-sn-glycerol 3-phosphate [periplasm] + Phosphate [cytosol]
   Genes: k141_22_174

98. Phosphatidate transport via ABC system (n-C14:1, periplasm) (PA141abcpp)
   ATP [cytosol] + H2O [cytosol] + 1,2-ditetradec-7-enoyl-sn-glycerol 3-phosphate [cytosol] -> ADP [cytosol] + H+ [cytosol] + 1,2-ditetradec-7-enoyl-sn-glycerol 3-phosphate [periplasm] + Phosphate [cytosol]
   Genes: k141_22_174

99. Phosphatidate transport via ABC system (n-C16:0, periplasm) (PA160abcpp)
   ATP [cytosol] + H2O [cytosol] + 1,2-dihexadecanoyl-sn-glycerol 3-phosphate [cytosol] -> ADP [cytosol] + H+ [cytosol] + 1,2-dihexadecanoyl-sn-glycerol 3-phosphate [periplasm] + Phosphate [cytosol]
   Genes: k141_22_173 or k141_22_174

100. Phosphatidate transport via ABC system (n-C16:1, periplasm) (PA161abcpp)
   ATP [cytosol] + H2O [cytosol] + 1,2-dihexadec-9-enoyl-sn-glycerol 3-phosphate [cytosol] -> ADP [cytosol] + H+ [cytosol] + 1,2-dihexadec-9-enoyl-sn-glycerol 3-phosphate [periplasm] + Phosphate [cytosol]
   Genes: k141_22_173 or k141_22_174

101. Phosphatidate transport via ABC system (n-C18:0, periplasm) (PA180abcpp)
   ATP [cytosol] + H2O [cytosol] + 1,2-dioctadecanoyl-sn-glycerol 3-phosphate [cytosol] -> ADP [cytosol] + H+ [cytosol] + 1,2-dioctadecanoyl-sn-glycerol 3-phosphate [periplasm] + Phosphate [cytosol]
   Genes: k141_22_173 or k141_22_174

102. Phosphatidate transport via ABC system (n-C18:1, periplasm) (PA181abcpp)
   ATP [cytosol] + H2O [cytosol] + 1,2-dioctadec-11-enoyl-sn-glycerol 3-phosphate [cytosol] -> ADP [cytosol] + H+ [cytosol] + 1,2-dioctadec-11-enoyl-sn-glycerol 3-phosphate [periplasm] + Phosphate [cytosol]
   Genes: k141_22_173 or k141_22_174

103. Phenylacetic acid transport via sodium symport MSF (PACt3)
   Sodium [periplasm] + Phenylacetic acid [periplasm] <-> Sodium [cytosol] + Phenylacetic acid [cytosol]

104. Phosphatidylethanolamine transport via ABC system (n-C12:0, periplasm) (PE120abcpp)
   ATP [cytosol] + H2O [cytosol] + Phosphatidylethanolamine (didodecanoyl, n-C12:0) [cytosol] -> ADP [cytosol] + H+ [cytosol] + Phosphatidylethanolamine (didodecanoyl, n-C12:0) [periplasm] + Phosphate [cytosol]
   Genes: k141_22_173 or k141_22_174

105. Phosphatidylethanolamine transport via ABC system (n-C14:0, periplasm) (PE140abcpp)
   ATP [cytosol] + H2O [cytosol] + Phosphatidylethanolamine (ditetradecanoyl, n-C14:0) [cytosol] -> ADP [cytosol] + H+ [cytosol] + Phosphatidylethanolamine (ditetradecanoyl, n-C14:0) [periplasm] + Phosphate [cytosol]
   Genes: k141_22_173 or k141_22_174

106. Phosphatidylethanolamine transport via ABC system (n-C14:1, periplasm) (PE141abcpp)
   ATP [cytosol] + H2O [cytosol] + Phosphatidylethanolamine (ditetradec-7-enoyl, n-C14:1) [cytosol] -> ADP [cytosol] + H+ [cytosol] + Phosphatidylethanolamine (ditetradec-7-enoyl, n-C14:1) [periplasm] + Phosphate [cytosol]
   Genes: k141_22_173 or k141_22_174

107. Phosphatidylethanolamine transport via ABC system (n-C16:0, periplasm) (PE160abcpp)
   ATP [cytosol] + H2O [cytosol] + Phosphatidylethanolamine (dihexadecanoyl, n-C16:0) [cytosol] -> ADP [cytosol] + H+ [cytosol] + Phosphatidylethanolamine (dihexadecanoyl, n-C16:0) [periplasm] + Phosphate [cytosol]
   Genes: k141_22_173 or k141_22_174

108. Phosphatidylethanolamine transport via ABC system (n-C16:1, periplasm) (PE161abcpp)
   ATP [cytosol] + H2O [cytosol] + Phosphatidylethanolamine (dihexadec-9enoyl, n-C16:1) [cytosol] -> ADP [cytosol] + H+ [cytosol] + Phosphatidylethanolamine (dihexadec-9enoyl, n-C16:1) [periplasm] + Phosphate [cytosol]
   Genes: k141_22_173 or k141_22_174

109. Phosphatidylethanolamine transport via ABC system (n-C18:0, periplasm) (PE180abcpp)
   ATP [cytosol] + H2O [cytosol] + Phosphatidylethanolamine (dioctadecanoyl, n-C18:0) [cytosol] -> ADP [cytosol] + H+ [cytosol] + Phosphatidylethanolamine (dioctadecanoyl, n-C18:0) [periplasm] + Phosphate [cytosol]
   Genes: k141_22_173 or k141_22_174

110. Phosphatidylethanolamine transport via ABC system (n-C18:1, periplasm) (PE181abcpp)
   ATP [cytosol] + H2O [cytosol] + Phosphatidylethanolamine (dioctadec-11-enoyl, n-C18:1) [cytosol] -> ADP [cytosol] + H+ [cytosol] + Phosphatidylethanolamine (dioctadec-11-enoyl, n-C18:1) [periplasm] + Phosphate [cytosol]
   Genes: k141_22_173 or k141_22_174

111. Phosphatidylglycerol transport via ABC system (n-C12:0, periplasm) (PG120abcpp)
   ATP [cytosol] + H2O [cytosol] + Phosphatidylglycerol (didodecanoyl, n-C12:0) [cytosol] -> ADP [cytosol] + H+ [cytosol] + Phosphatidylglycerol (didodecanoyl, n-C12:0) [periplasm] + Phosphate [cytosol]
   Genes: k141_22_173 or k141_22_174

112. Phosphatidylglycerol transport via ABC system (n-C14:0, periplasm) (PG140abcpp)
   ATP [cytosol] + H2O [cytosol] + Phosphatidylglycerol (ditetradecanoyl, n-C14:0) [cytosol] -> ADP [cytosol] + H+ [cytosol] + Phosphatidylglycerol (ditetradecanoyl, n-C14:0) [periplasm] + Phosphate [cytosol]
   Genes: k141_22_173 or k141_22_174

113. Phosphatidylglycerol transport via ABC system (n-C14:1, periplasm) (PG141abcpp)
   ATP [cytosol] + H2O [cytosol] + Phosphatidylglycerol (ditetradec-7-enoyl, n-C14:1) [cytosol] -> ADP [cytosol] + H+ [cytosol] + Phosphatidylglycerol (ditetradec-7-enoyl, n-C14:1) [periplasm] + Phosphate [cytosol]
   Genes: k141_22_173 or k141_22_174

114. Phosphatidylglycerol transport via ABC system (n-C16:0, periplasm) (PG160abcpp)
   ATP [cytosol] + H2O [cytosol] + Phosphatidylglycerol (dihexadecanoyl, n-C16:0) [cytosol] -> ADP [cytosol] + H+ [cytosol] + Phosphatidylglycerol (dihexadecanoyl, n-C16:0) [periplasm] + Phosphate [cytosol]
   Genes: k141_22_173 or k141_22_174

115. Phosphatidylglycerol transport via ABC system (n-C16:1, periplasm) (PG161abcpp)
   ATP [cytosol] + H2O [cytosol] + Phosphatidylglycerol (dihexadec-9-enoyl, n-C16:1) [cytosol] -> ADP [cytosol] + H+ [cytosol] + Phosphatidylglycerol (dihexadec-9-enoyl, n-C16:1) [periplasm] + Phosphate [cytosol]
   Genes: k141_22_173 or k141_22_174

116. Phosphatidylglycerol transport via ABC system (n-C18:0, periplasm) (PG180abcpp)
   ATP [cytosol] + H2O [cytosol] + Phosphatidylglycerol (dioctadecanoyl, n-C18:0) [cytosol] -> ADP [cytosol] + H+ [cytosol] + Phosphatidylglycerol (dioctadecanoyl, n-C18:0) [periplasm] + Phosphate [cytosol]
   Genes: k141_22_173 or k141_22_174

117. Phosphatidylglycerol transport via ABC system (n-C18:1, periplasm) (PG181abcpp)
   ATP [cytosol] + H2O [cytosol] + Phosphatidylglycerol (dioctadec-11-enoyl, n-C18:1) [cytosol] -> ADP [cytosol] + H+ [cytosol] + Phosphatidylglycerol (dioctadec-11-enoyl, n-C18:1) [periplasm] + Phosphate [cytosol]
   Genes: k141_22_173 or k141_22_174

118. Phosphatidylglycerophosphate transport via ABC system (n-C12:0, periplasm) (PGP120abcpp)
   ATP [cytosol] + H2O [cytosol] + Phosphatidylglycerophosphate (didodecanoyl, n-C12:0) [cytosol] -> ADP [cytosol] + H+ [cytosol] + Phosphatidylglycerophosphate (didodecanoyl, n-C12:0) [periplasm] + Phosphate [cytosol]
   Genes: k141_22_173 or k141_22_174

119. Phosphatidylglycerophosphate transport via ABC system (n-C14:0, periplasm) (PGP140abcpp)
   ATP [cytosol] + H2O [cytosol] + Phosphatidylglycerophosphate (ditetradecanoyl, n-C14:0) [cytosol] -> ADP [cytosol] + H+ [cytosol] + Phosphatidylglycerophosphate (ditetradecanoyl, n-C14:0) [periplasm] + Phosphate [cytosol]
   Genes: k141_22_173 or k141_22_174

120. Phosphatidylglycerophosphate transport via ABC system (n-C14:1, periplasm) (PGP141abcpp)
   ATP [cytosol] + H2O [cytosol] + Phosphatidylglycerophosphate (ditetradec-7-enoyl, n-C14:1) [cytosol] -> ADP [cytosol] + H+ [cytosol] + Phosphatidylglycerophosphate (ditetradec-7-enoyl, n-C14:1) [periplasm] + Phosphate [cytosol]
   Genes: k141_22_173 or k141_22_174

121. Phosphatidylglycerophosphate transport via ABC system (n-C16:0, periplasm) (PGP160abcpp)
   ATP [cytosol] + H2O [cytosol] + Phosphatidylglycerophosphate (dihexadecanoyl, n-C16:0) [cytosol] -> ADP [cytosol] + H+ [cytosol] + Phosphatidylglycerophosphate (dihexadecanoyl, n-C16:0) [periplasm] + Phosphate [cytosol]
   Genes: k141_22_173 or k141_22_174

122. Phosphatidylglycerophosphate transport via ABC system (n-C16:1, periplasm) (PGP161abcpp)
   ATP [cytosol] + H2O [cytosol] + Phosphatidylglycerophosphate (dihexadec-9-enoyl, n-C16:1) [cytosol] -> ADP [cytosol] + H+ [cytosol] + Phosphatidylglycerophosphate (dihexadec-9-enoyl, n-C16:1) [periplasm] + Phosphate [cytosol]
   Genes: k141_22_173 or k141_22_174

123. Phosphatidylglycerophosphate transport via ABC system (n-C18:0, periplasm) (PGP180abcpp)
   ATP [cytosol] + H2O [cytosol] + Phosphatidylglycerophosphate (dioctadecanoyl, n-C18:0) [cytosol] -> ADP [cytosol] + H+ [cytosol] + Phosphatidylglycerophosphate (dioctadecanoyl, n-C18:0) [periplasm] + Phosphate [cytosol]
   Genes: k141_22_173 or k141_22_174

124. Phosphatidylglycerophosphate transport via ABC system (n-C18:1, periplasm) (PGP181abcpp)
   ATP [cytosol] + H2O [cytosol] + Phosphatidylglycerophosphate (dioctadec-11-enoyl, n-C18:1) [cytosol] -> ADP [cytosol] + H+ [cytosol] + Phosphatidylglycerophosphate (dioctadec-11-enoyl, n-C18:1) [periplasm] + Phosphate [cytosol]
   Genes: k141_22_173 or k141_22_174

125. Inorganic diphosphatase (one proton translocation) (periplasm) (PPA_1pp), EC 3.6.1.1
   H2O [cytosol] + Diphosphate [cytosol] -> H+ [periplasm] + 2 Phosphate [cytosol]
   Genes: k141_23_199

126. Na+/Propionate symporter (periplasm) (PPAt4pp)
   Sodium [periplasm] + Propionate (n-C3:0) [periplasm] -> Sodium [cytosol] + Propionate (n-C3:0) [cytosol]
   Genes: k141_17_11

127. L-proline transport via ABC system (periplasm) (PROabcpp)
   ATP [cytosol] + H2O [cytosol] + L-Proline [periplasm] -> ADP [cytosol] + H+ [cytosol] + Phosphate [cytosol] + L-Proline [cytosol]
   Genes: k141_22_177 or k141_23_280 or k141_6_103

128. L-proline reversible transport via proton symport (periplasm) (PROt2rpp)
   H+ [periplasm] + L-Proline [periplasm] -> H+ [cytosol] + L-Proline [cytosol]
   Genes: k141_6_145

129. Na+/Proline-L symporter (periplasm) (PROt4pp)
   Sodium [periplasm] + L-Proline [periplasm] -> Sodium [cytosol] + L-Proline [cytosol]
   Genes: k141_17_11

130. Putrescine transport via ABC system (periplasm) (PTRCabcpp), EC 3.6.3.31
   ATP [cytosol] + H2O [cytosol] + Putrescine [periplasm] -> ADP [cytosol] + H+ [cytosol] + Phosphate [cytosol] + Putrescine [cytosol]
   Genes: k141_14_80 or k141_17_18 or k141_19_233 or k141_19_236 or k141_22_177 or k141_5_55

131. P methyltoluene passive diffusion (P_XYLtpp)
   P-methyltoluene [periplasm] -> P-methyltoluene [cytosol]

132. R 3 Hydroxy acid transport diffusion C140   periplasm (RHA140tpp)
   3 Hydroxytetradecanoic acid [periplasm] <-> 3 Hydroxytetradecanoic acid [cytosol]

133. D-ribose transport via ABC system (periplasm) (RIBabcpp), EC 3.6.3.17
   ATP [cytosol] + H2O [cytosol] + D-Ribose [periplasm] -> ADP [cytosol] + H+ [cytosol] + Phosphate [cytosol] + D-Ribose [cytosol]
   Genes: k141_14_40 or k141_19_106 or k141_5_26

134. Salmochelin S4 transport via ABC system periplasm (SALCHS4abcpp)
   ATP [cytosol] + H2O [cytosol] + Salmochelin-S4 [cytosol] -> ADP [cytosol] + H+ [cytosol] + Phosphate [cytosol] + Salmochelin-S4 [periplasm]
   Genes: k141_22_173

135. Sulfite transport via ABC system (periplasm) (SO3abcpp)
   ATP [cytosol] + H2O [cytosol] + Sulfite [periplasm] -> ADP [cytosol] + H+ [cytosol] + Phosphate [cytosol] + Sulfite [cytosol]
   Genes: k141_22_177

136. Sulfate transport via sodium symport (SO4t4pp_1)
   Sodium [periplasm] + Sulfate [periplasm] -> Sodium [cytosol] + Sulfate [cytosol]
   Genes: k141_6_194

137. Succinate transport via diffusion in (periplasm) (SUCCt1pp)
   Succinate [periplasm] <-> Succinate [cytosol]
   Genes: k141_17_150

138. Sucrose transport via PEP:Pyr  (periplasm) (SUCptspp)
   Phosphoenolpyruvate [cytosol] + Sucrose [periplasm] -> Pyruvate [cytosol] + Sucrose 6-phosphate [cytosol]
   Genes: k141_26_23 and k141_26_24

139. D Tartrate facilitated transport periplasm (TARTRDtpp)
   D-tartrate [periplasm] <-> D-tartrate [cytosol]
   Genes: k141_43_42

140. Taurine transport via ABC system (periplasm) (TAURabcpp), EC 3.6.3.36
   ATP [cytosol] + H2O [cytosol] + Taurine [periplasm] -> ADP [cytosol] + H+ [cytosol] + Phosphate [cytosol] + Taurine [cytosol]
   Genes: k141_14_80 or k141_19_187 or (k141_14_81 and k141_19_186 and k141_19_187)

141. Thiocyanate transport via diffusion  periplasm to periplasm (TCYNTtpp)
   Thiocyanate [periplasm] <-> Thiocyanate [cytosol]
   Genes: none (spontaneous)

142. L-threonine transport via ABC system (periplasm) (THRabcpp)
   ATP [cytosol] + H2O [cytosol] + L-Threonine [periplasm] -> ADP [cytosol] + H+ [cytosol] + Phosphate [cytosol] + L-Threonine [cytosol]
   Genes: k141_6_103 or (k141_0_37 and k141_6_103)

143. Trinitrotoluene transport via diffusion  periplasm to cytosol  irreversible (TNTtpp)
   2 4 6 Trinitrotoluene [periplasm] -> 2 4 6 Trinitrotoluene [cytosol]

144. Toluene transport via diffusion (TOLtpp)
   Toluene [periplasm] -> Toluene [cytosol]

145. Trehalose transport via PEP:Pyr PTS (periplasm) (TREptspp), EC 2.7.1.69
   Phosphoenolpyruvate [cytosol] + Trehalose [periplasm] -> Pyruvate [cytosol] + Alpha,alpha'-Trehalose 6-phosphate [cytosol]
   Genes: k141_26_23 and k141_26_24

146. Tetracycline transport (TTRCYCt2pp)
   H+ [periplasm] + Tetracycline [periplasm] -> H+ [cytosol] + Tetracycline [cytosol]

147. Urea transport via facilitate diffusion (periplasm) (UREAtpp)
   Urea [periplasm] <-> Urea [cytosol]

148. L-valine transport via ABC system (periplasm) (VALabcpp)
   ATP [cytosol] + H2O [cytosol] + L-Valine [periplasm] -> ADP [cytosol] + H+ [cytosol] + Phosphate [cytosol] + L-Valine [cytosol]
   Genes: k141_0_37 or k141_23_280 or k141_6_103 or (k141_0_37 and k141_6_103)

149. D-xylose transport in via proton symport (periplasm) (XYLt2pp)
   H+ [periplasm] + D-Xylose [periplasm] -> H+ [cytosol] + D-Xylose [cytosol]
   Genes: k141_19_176

150. Zinc transport out via antiport (periplasm) (ZN2t4pp)
   H+ [periplasm] + Potassium [periplasm] + Zinc [cytosol] -> H+ [cytosol] + Potassium [cytosol] + Zinc [periplasm]
   Genes: k141_11_21

151. Autoinducer-2 ABC transporter (AI2abcpp)
   ATP [cytosol] + H2O [cytosol] + (2R,4S)-2-methyl-2,3,3,4-tetrahydroxytetrahydrofuran [periplasm] -> ADP [cytosol] + H+ [cytosol] + (2R,4S)-2-methyl-2,3,3,4-tetrahydroxytetrahydrofuran [cytosol] + Phosphate [cytosol]
   Genes: k141_23_272

152. Quorum signal AI-2 exporter (AI2tpp)
   (2R,4S)-2-methyl-2,3,3,4-tetrahydroxytetrahydrofuran [cytosol] -> (2R,4S)-2-methyl-2,3,3,4-tetrahydroxytetrahydrofuran [periplasm]
   Genes: k141_6_147

153. Chromate transport via ABC system (periplasm) (CRO4abcpp)
   ATP [cytosol] + Chromate [periplasm] + H2O [cytosol] -> ADP [cytosol] + Chromate [cytosol] + H+ [cytosol] + Phosphate [cytosol]
   Genes: k141_22_177

154. Chromate transport out via proton antiport (cytoplasm to periplasm) (CRO4t3pp)
   Chromate [cytosol] + H+ [periplasm] -> Chromate [periplasm] + H+ [cytosol]

155. L-cysteine export via ABC system (cytoplasm to periplasm) (CYSabc2pp), EC 3.6.3.21
   ATP [cytosol] + L-Cysteine [cytosol] + H2O [cytosol] -> ADP [cytosol] + L-Cysteine [periplasm] + H+ [cytosol] + Phosphate [cytosol]
   Genes: k141_22_173

156. L-cysteine uptake via ABC system (periplasm) (CYSabcpp), EC 3.6.3.21
   ATP [cytosol] + L-Cysteine [periplasm] + H2O [cytosol] -> ADP [cytosol] + L-Cysteine [cytosol] + H+ [cytosol] + Phosphate [cytosol]
   Genes: k141_23_280 or (k141_23_279 and k141_23_280)

157. D-arabinose transport via proton symport (periplasm) (DARBt2rpp)
   D Arabinose [periplasm] + H+ [periplasm] -> D Arabinose [cytosol] + H+ [cytosol]
   Genes: k141_19_176

158. D-arabinose transport via proton antiport (periplasm) (DARBt3ipp)
   D Arabinose [cytosol] + H+ [periplasm] -> D Arabinose [periplasm] + H+ [cytosol]

159. Iron (II) transport via ABC system (GTP) (periplasm) (FE2Gabcpp)
   Fe2+ [periplasm] + GTP [cytosol] + H2O [cytosol] -> Fe2+ [cytosol] + GDP [cytosol] + H+ [cytosol] + Phosphate [cytosol]
   Genes: k141_11_51

160. Iron(II) transport out via antiport (periplasm) (FE2t4pp)
   Fe2+ [cytosol] + H+ [periplasm] + Potassium [periplasm] -> Fe2+ [periplasm] + H+ [cytosol] + Potassium [cytosol]
   Genes: k141_11_21

161. Glycine transport in via sodium symport (periplasm) (GLYt4pp)
   Glycine [periplasm] + Sodium [periplasm] -> Glycine [cytosol] + Sodium [cytosol]
   Genes: k141_22_5

162. Glycine transport via facillitated diffusion (GLYtpp)
   Glycine [cytosol] <-> Glycine [periplasm]

163. Glutathione export via ABC system (cytoplasm to periplasm) (GTHRDabc2pp)
   ATP [cytosol] + Reduced glutathione [cytosol] + H2O [cytosol] -> ADP [cytosol] + Reduced glutathione [periplasm] + H+ [cytosol] + Phosphate [cytosol]
   Genes: k141_22_173

164. Reduced glutathione via ABC system (periplasm) (GTHRDabcpp)
   ATP [cytosol] + Reduced glutathione [periplasm] + H2O [cytosol] -> ADP [cytosol] + Reduced glutathione [cytosol] + H+ [cytosol] + Phosphate [cytosol]
   Genes: k141_12_298 and k141_22_159 and k141_22_160

165. Protoheme transport via ABC system  periplasm to cytosol (PHEME2abcpp)
   ATP [cytosol] + H2O [cytosol] + Protoheme [periplasm] -> ADP [cytosol] + H+ [cytosol] + Protoheme [cytosol] + Phosphate [cytosol]
   Genes: k141_12_222 and k141_22_26

166. Protoheme transport via ABC system (periplasm) (PHEMEabcpp), EC 3.6.3.41
   ATP [cytosol] + H2O [cytosol] + Protoheme [cytosol] -> ADP [cytosol] + H+ [cytosol] + Protoheme [periplasm] + Phosphate [cytosol]

167. Spermidine transport via ABC system (periplasm) (SPMDabcpp), EC 3.6.3.31
   ATP [cytosol] + H2O [cytosol] + Spermidine [periplasm] -> ADP [cytosol] + H+ [cytosol] + Phosphate [cytosol] + Spermidine [cytosol]
   Genes: k141_14_80 or k141_17_18 or k141_19_233 or k141_5_55

168. Spermidine transport out via proton antiport (periplasm) (SPMDt3pp)
   H+ [periplasm] + Spermidine [cytosol] -> H+ [cytosol] + Spermidine [periplasm]